PlantCoreMetabolism v1.3.0 (NAMlab/PlantEd): xanthophyllcycle
Organism: an organism or community that the file does not name
6 reactions.

- ASCORBATE + CPD1F-133 -> L-DEHYDRO-ASCORBATE + WATER + CPD1F-131 in the plastid. RXN-7984:NIL (EC 1.10.99.3), no gene assigned.
- ASCORBATE + CPD1F-131 -> L-DEHYDRO-ASCORBATE + CPD1F-130 + WATER in the plastid. RXN-7985:NIL (EC 1.10.99.3), no gene assigned.
- ASCORBATE + CPD1F-133 -> L-DEHYDRO-ASCORBATE + CPD1F-131 + WATER in the plastid. RXN-7984:NIL (EC 1.10.99.3), no gene assigned.
- ASCORBATE + CPD1F-131 -> CPD1F-130 + L-DEHYDRO-ASCORBATE + WATER in the plastid. RXN-7985:NIL (EC 1.10.99.3), no gene assigned.
- ASCORBATE + CPD1F-133 -> L-DEHYDRO-ASCORBATE + CPD1F-131 + WATER in the plastid. RXN-7984:NIL (EC 1.10.99.3), no gene assigned.
- ASCORBATE + CPD1F-131 -> CPD1F-130 + L-DEHYDRO-ASCORBATE + WATER in the plastid. RXN-7985:NIL (EC 1.10.99.3), no gene assigned.